Lysine metabolism in Escherichia coli O157 H7 str 1125
Subsystem of AGORA2 Escherichia coli O157 H7 str 1125, a genome-scale metabolic model of Escherichia coli O157 H7 str 1125, version 2.01. It holds 15 reactions and 12 genes.

1. 4-hydroxy-tetrahydrodipicolinate synthase
   L-Aspartate 4-semialdehyde + Pyruvate <-> 4-hydroxy-tetrahydrodipicolinate + Water + proton  (cytosol)
   Genes: 997825.3.3994.peg

2. 4-hydroxy-tetrahydrodipicolinate reductase
   4-hydroxy-tetrahydrodipicolinate + proton + Nicotinamide adenine dinucleotide - reduced <-> Water + Nicotinamide adenine dinucleotide + 2,3,4,5-Tetrahydrodipicolinate  (cytosol)
   Genes: 997825.3.1125.peg

3. tetrahydrodipicolinate succinylase, EC 2.3.1.117
   Water + Succinyl-CoA + 2,3,4,5-Tetrahydrodipicolinate -> Coenzyme A + N-Succinyl-2-L-amino-6-oxoheptanedioate  (cytosol)
   Genes: 997825.3.986.peg

4. succinyldiaminopimelate transaminase, EC 2.6.1.17
   2-Oxoglutarate + N-Succinyl-LL-2,6-diaminoheptanedioate <-> L-glutamate + N-Succinyl-2-L-amino-6-oxoheptanedioate  (cytosol)
   Genes: 997825.3.1533_8.peg

5. 5-aminopentanoate:2-oxoglutarate aminotransferase, EC 2.6.1.48
   5-Aminopentanoate + 2-Oxoglutarate <-> L-glutamate + 5-Oxopentanoate  (cytosol)

6. glutarate-semialdehyde:NAD+ oxidoreductase, EC 1.2.1.20
   Water + Nicotinamide adenine dinucleotide + 5-Oxopentanoate <-> Glutarate + 2 proton + Nicotinamide adenine dinucleotide - reduced  (cytosol)

7. glutaryl-CoA synthetase, EC 6.2.1.6
   ATP + Coenzyme A + Glutarate -> ADP + glutaryl-CoA(5-) + hydrogenphosphate  (cytosol)

8. N-acetyl-L,L-diaminopimelate deacetylase, EC 3.5.1.47
   Water + N6-Acetyl-LL-2,6-diaminoheptanedioate <-> LL-2,6-Diaminoheptanedioate + Acetate  (cytosol)
   Genes: 997825.3.1860_17.peg

9. diaminopimelate epimerase, EC 5.1.1.7
   LL-2,6-Diaminoheptanedioate <-> meso-2,6-Diaminoheptanedioate  (cytosol)
   Genes: ECF_RS16770

10. diaminopimelate decarboxylase, EC 4.1.1.20
   meso-2,6-Diaminoheptanedioate + proton -> Carbon dioxide + L-lysine  (cytosol)
   Genes: 997825.3.1876_22.peg or 997825.3.4420_21.peg

11. Lysine 2,3-aminomutase (EC 5.4.3.2)
   L-lysine <-> (3S)-3,6-Diaminohexanoate  (cytosol)
   Genes: ECF_RS11735

12. lysine decarboxylase, EC 4.1.1.18
   proton + L-lysine -> 1,5-Diaminopentane + Carbon dioxide  (cytosol)
   Genes: ECF_RS11665 or ECF_RS20690

13. Cadaverine aminotranferase
   1,5-Diaminopentane + 2-Oxoglutarate -> L-glutamate + Water + proton + Piperideine  (cytosol)

14. Piperideine dehydrogenase, EC 1.5.1
   2 Water + Nicotinamide adenine dinucleotide + Piperideine -> 5-Aminopentanoate + proton + Nicotinamide adenine dinucleotide - reduced  (cytosol)

15. succinyl-diaminopimelate desuccinylase, EC 3.5.1.18
   Water + N-Succinyl-LL-2,6-diaminoheptanedioate -> LL-2,6-Diaminoheptanedioate + Succinate  (cytosol)
   Genes: 997825.3.3987.peg

Genes: 997825.3.1125.peg, 997825.3.3994.peg, 997825.3.1860_17.peg, 997825.3.1876_22.peg, 997825.3.4420_21.peg, ECF_RS16770, ECF_RS11735, ECF_RS11665, ECF_RS20690, 997825.3.3987.peg, 997825.3.1533_8.peg, 997825.3.986.peg